One subsystem of ecModel_batch (SysBioChalmers/EnzymeConstrained_humanModels), a genome-scale metabolic model of Homo sapiens: 22 reactions and 15 genes.

1. (No1)
   O2 [cytosol] + tetrahydrobiopterin [cytosol] + tryptophan [cytosol] + 4.1275e-05 prot_P17752 [extracellular] → 4alpha-hydroxytetrahydrobiopterin [cytosol] + 5-hydroxy-L-tryptophan [cytosol]
   Genes: TPH1

2. (arm)
   H2O + O2 + serotonin → pmet_HMR_4558  (cytosol)
   Genes: MAOB or MAOA

3. (No1)
   1.4934e-05 prot_P27338 [extracellular] + pmet_HMR_4558 [cytosol] → 5-hydroxyindoleacetaldehyde [cytosol] + H+ [cytosol] + H2O2 [cytosol] + NH3 [cytosol]
   Genes: MAOB

4. (arm)
   5-hydroxyindoleacetaldehyde + H2O + NAD+ → pmet_HMR_4559  (cytosol)
   Genes: ALDH3A2 or ALDH2 or ALDH1B1 or ALDH9A1 or ALDH7A1

5. (No1)
   7.9365e-05 prot_P51648 [extracellular] + pmet_HMR_4559 [cytosol] → 5-hydroxyindoleacetate [cytosol] + 2 H+ [cytosol] + NADH [cytosol]
   Genes: ALDH3A2

6. (No2)
   7.9365e-05 prot_P05091 [extracellular] + pmet_HMR_4559 [cytosol] → 5-hydroxyindoleacetate [cytosol] + 2 H+ [cytosol] + NADH [cytosol]
   Genes: ALDH2

7. (No3)
   7.9365e-05 prot_P30837 [extracellular] + pmet_HMR_4559 [cytosol] → 5-hydroxyindoleacetate [cytosol] + 2 H+ [cytosol] + NADH [cytosol]
   Genes: ALDH1B1

8. (No4)
   7.9365e-05 prot_P49189 [extracellular] + pmet_HMR_4559 [cytosol] → 5-hydroxyindoleacetate [cytosol] + 2 H+ [cytosol] + NADH [cytosol]
   Genes: ALDH9A1

9. (No5)
   7.9365e-05 prot_P49419 [extracellular] + pmet_HMR_4559 [cytosol] → 5-hydroxyindoleacetate [cytosol] + 2 H+ [cytosol] + NADH [cytosol]
   Genes: ALDH7A1

10. (No1)
   5-hydroxyindoleacetaldehyde [cytosol] + H2O [cytosol] + O2 [cytosol] + 9.2593e-06 prot_Q06278 [extracellular] → 5-hydroxyindoleacetate [cytosol] + H+ [cytosol] + H2O2 [cytosol]
   Genes: AOX1

11. (No1)
   5-hydroxyindoleacetaldehyde [cytosol] + H+ [cytosol] + NADPH [cytosol] + 5.7774e-08 prot_P11766 [extracellular] → 5-hydroxytryptophol [cytosol] + NADP+ [cytosol]
   Genes: ADH5

12. (arm)
   5-hydroxytryptophol + SAM → pmet_HMR_4563  (cytosol)
   Genes: COMT or LRRC51 or TOMT

13. (No1)
   0.00028058 prot_P21964 [extracellular] + pmet_HMR_4563 [cytosol] → 5-methoxytryptophol [cytosol] + H+ [cytosol] + SAH [cytosol]
   Genes: COMT

14. (No2)
   0.00028058 prot_Q8WZ04 [extracellular] + pmet_HMR_4563 [cytosol] → 5-methoxytryptophol [cytosol] + H+ [cytosol] + SAH [cytosol]
   Genes: LRRC51

15. (reversible) (No1)
   5-hydroxytryptophol [cytosol] + NADP+ [cytosol] + 9.812e-07 prot_P11766 [extracellular] → 5-hydroxyindoleacetaldehyde [cytosol] + H+ [cytosol] + NADPH [cytosol]
   Genes: ADH5

16. (No2)
   1.4934e-05 prot_P21397 [extracellular] + pmet_HMR_4558 [cytosol] → 5-hydroxyindoleacetaldehyde [cytosol] + H+ [cytosol] + H2O2 [cytosol] + NH3 [cytosol]
   Genes: MAOA

17. (arm)
   6-hydroxymelatonin + H+ → pmet_HMR_4548  (cytosol)
   Genes: CYP1B1 or CYP1A1

18. (No1)
   2.2694e-06 prot_Q16678 [extracellular] + pmet_HMR_4548 [cytosol] → hydroxide [cytosol] + melatonin [cytosol]
   Genes: CYP1B1

19. (reversible) (arm)
   hydroxide + melatonin → pmet_HMR_4548_REV  (cytosol)
   Genes: CYP1B1 or CYP1A1

20. (reversible) (No1)
   2.2694e-06 prot_Q16678 [extracellular] + pmet_HMR_4548_REV [cytosol] → 6-hydroxymelatonin [cytosol] + H+ [cytosol]
   Genes: CYP1B1

21. (reversible) (No2)
   2.2694e-06 prot_P04798 [extracellular] + pmet_HMR_4548_REV [cytosol] → 6-hydroxymelatonin [cytosol] + H+ [cytosol]
   Genes: CYP1A1

22. (No2)
   2.2694e-06 prot_P04798 [extracellular] + pmet_HMR_4548 [cytosol] → hydroxide [cytosol] + melatonin [cytosol]
   Genes: CYP1A1

Genes: TPH1, CYP1B1, CYP1A1, MAOB, MAOA, ALDH3A2, ALDH2, ALDH1B1, ALDH9A1, ALDH7A1, AOX1, ADH5, COMT, LRRC51, TOMT

Subsystem: Serotonin and melatonin biosynthesis